One subsystem of Lactobacillus_coryniformis_subsp_coryniformis_CECT_5711 (opencobra/cobratoolbox), a genome-scale metabolic model of Loigolactobacillus coryniformis: 15 reactions and 21 genes.

- ATP + L-fucose → H+ + ADP + L-Fucose 1-phosphate in the cytosol. Fucokinase (EC 2.7.1.52), encoded by g.25201.CDS.2047 or g.25201.CDS.2053.
- NAD+ + D-Mannitol 1-phosphate ⇌ H+ + NADH + D-Fructose 6-phosphate in the cytosol. mannitol-1-phosphate 5-dehydrogenase (EC 1.1.1.17), encoded by g.25201.CDS.1144 or g.25201.CDS.1144.
- phosphate + D-Fructose 6-phosphate → H2O + Acetyl phosphate + D-Erythrose 4-phosphate in the cytosol. D-Fructose-6-phosphate D-erythrose-4-phosphate-lyase, encoded by g.25201.CDS.1995.
- D-Mannose 6-phosphate ⇌ D-Fructose 6-phosphate in the cytosol. mannose-6-phosphate isomerase (EC 5.3.1.8), encoded by g.25201.CDS.2670.
- NAD+ + D-Sorbitol 6-phosphate ⇌ H+ + NADH + D-Fructose 6-phosphate in the cytosol. sorbitol-6-phosphate dehydrogenase (EC 1.1.1.140), encoded by (g.25201.CDS.1881 or g.25201.CDS.2211 or g.25201.CDS.2333) or (g.25201.CDS.2211 or g.25201.CDS.1881 or g.25201.CDS.2333).
- UTP + D-Fructose 6-phosphate → H+ + UDP + D-Fructose 1,6-bisphosphate in the cytosol. UTP:D-fructose-6-phosphate 1-phosphotransferase EC:2.7.1.11, encoded by g.25201.CDS.2316 or g.25201.CDS.1643.
- D-Mannose 1-phosphate ⇌ D-Mannose 6-phosphate in the cytosol. phosphomannomutase (EC 5.4.2.8), encoded by g.25201.CDS.1630.
- L-Rhamnose ⇌ L-Rhamnulose in the cytosol. L-rhamnose isomerase (EC 5.3.1.14), encoded by g.25201.CDS.90 or g.25201.CDS.90.
- ATP + L-Rhamnulose → H+ + ADP + L-Rhamnulose 1-phosphate in the cytosol. rhamnulokinase (EC 2.7.1.5), encoded by g.25201.CDS.613.
- L-Rhamnulose 1-phosphate ⇌ Dihydroxyacetone phosphate + (S)-lactaldehyde in the cytosol. Rhamnulose-1-phosphate aldolase (EC 4.1.2.19), encoded by g.25201.CDS.465 or g.25201.CDS.1995.
- D-Fructose 1-phosphate ⇌ D-Glyceraldehyde + Dihydroxyacetone phosphate in the cytosol. D-Fructose 1-phosphate D-glyceraldehyde-3-phosphate-lyase (EC 4.1.2.13), encoded by g.25201.CDS.2163.
- ATP + D-Glyceraldehyde → H+ + ADP + Glyceraldehyde 3-phosphate in the cytosol. triokinase (EC 2.7.1.28), encoded by g.25201.CDS.663 or g.25201.CDS.1480.
- D-glucose ⇌ D-Fructose in the cytosol. xylose isomerase (EC 5.3.1.5), encoded by g.25201.CDS.523 or g.25201.CDS.1727.
- ATP + D-Fructose → H+ + ADP + D-Fructose 6-phosphate in the cytosol. hexokinase (D-fructose:ATP) (EC 2.7.1.1, 2.7.1.4), encoded by g.25201.CDS.1296.
- ATP + D-Fructose → H+ + ADP + D-Fructose 1-phosphate in the cytosol. ketohexokinase (EC 2.7.1.3), encoded by g.25201.CDS.1827.

Subsystem: Fructose and mannose metabolism